Transport, Inner Membrane in an organism or community that the file does not name
Subsystem of F_nucleatum_subsp_nucleatum (behzadk/ParaGEM), a genome-scale metabolic model of an organism or community that the file does not name. It holds 91 reactions and 32 genes.
The model file names no subsystems; reactions are grouped by the subsystem or pathway that their identifiers have in BiGG, VMH, KEGG or MetaCyc, so a group may be only a fragment of its pathway.

1. 2-Acyl-sn-glycero-3-phosphoethanolamine (n-C12:0) transporter via facilitated diffusion (periplasm)
   2-Acyl-sn-glycero-3-phosphoethanolamine (n-C12:0) [periplasm] -> 2-Acyl-sn-glycero-3-phosphoethanolamine (n-C12:0) [cytosol]

2. 2-Acyl-sn-glycero-3-phosphoethanolamine (n-C14:0) transporter via facilitated diffusion (periplasm)
   2-Acyl-sn-glycero-3-phosphoethanolamine (n-C14:0) [periplasm] -> 2-Acyl-sn-glycero-3-phosphoethanolamine (n-C14:0) [cytosol]

3. 2-Acyl-sn-glycero-3-phosphoethanolamine (n-C14:1) transporter via facilitated diffusion (periplasm)
   2-Acyl-sn-glycero-3-phosphoethanolamine (n-C14:1) [periplasm] -> 2-Acyl-sn-glycero-3-phosphoethanolamine (n-C14:1) [cytosol]

4. 2-Acyl-sn-glycero-3-phosphoethanolamine (n-C18:1) transporter via facilitated diffusion (periplasm)
   2-Acyl-sn-glycero-3-phosphoethanolamine (n-C18:1) [periplasm] -> 2-Acyl-sn-glycero-3-phosphoethanolamine (n-C18:1) [cytosol]

5. 2-Acyl-sn-glycero-3-phosphoglycerol (n-C12:0) transporter via facilitated diffusion (periplasm)
   2-Acyl-sn-glycero-3-phosphoglycerol (n-C12:0) [periplasm] -> 2-Acyl-sn-glycero-3-phosphoglycerol (n-C12:0) [cytosol]

6. 2-Acyl-sn-glycero-3-phosphoglycerol (n-C14:0) transporter via facilitated diffusion (periplasm)
   2-Acyl-sn-glycero-3-phosphoglycerol (n-C14:0) [periplasm] -> 2-Acyl-sn-glycero-3-phosphoglycerol (n-C14:0) [cytosol]

7. 2-Acyl-sn-glycero-3-phosphoglycerol (n-C14:1) transporter via facilitated diffusion (periplasm)
   2-Acyl-sn-glycero-3-phosphoglycerol (n-C14:1) [periplasm] -> 2-Acyl-sn-glycero-3-phosphoglycerol (n-C14:1) [cytosol]

8. 2-Acyl-sn-glycero-3-phosphoglycerol (n-C16:0) transporter via facilitated diffusion (periplasm)
   2-Acyl-sn-glycero-3-phosphoglycerol (n-C16:0) [periplasm] -> 2-Acyl-sn-glycero-3-phosphoglycerol (n-C16:0) [cytosol]

9. 2-Acyl-sn-glycero-3-phosphoglycerol (n-C16:1) transporter via facilitated diffusion (periplasm)
   2-Acyl-sn-glycero-3-phosphoglycerol (n-C16:1) [periplasm] -> 2-Acyl-sn-glycero-3-phosphoglycerol (n-C16:1) [cytosol]

10. 2-Acyl-sn-glycero-3-phosphoglycerol (n-C18:0) transporter via facilitated diffusion (periplasm)
   2-Acyl-sn-glycero-3-phosphoglycerol (n-C18:0) [periplasm] -> 2-Acyl-sn-glycero-3-phosphoglycerol (n-C18:0) [cytosol]

11. 2-Acyl-sn-glycero-3-phosphoglycerol (n-C18:1) transporter via facilitated diffusion (periplasm)
   2-Acyl-sn-glycero-3-phosphoglycerol (n-C18:1) [periplasm] -> 2-Acyl-sn-glycero-3-phosphoglycerol (n-C18:1) [cytosol]

12. 2-oxobutanoate transport out via proton symport (periplasm)
   2-Oxobutanoate [cytosol] + H+ [cytosol] -> H+ [periplasm] + 2-Oxobutanoate [periplasm]

13. Na+/Isovalerate symport (periplasm)
   Sodium [periplasm] + 3-Methylbutanoic acid [periplasm] -> Sodium [cytosol] + 3-Methylbutanoic acid [cytosol]

14. 3OXOADPt LPAREN pp RPAREN
   H+ [periplasm] + 3-Oxoadipate [periplasm] <-> H+ [cytosol] + 3-Oxoadipate [cytosol]

15. 4-hydroxy-L-threonine transport
   H+ [periplasm] + 4-Hydroxy-L-threonine [periplasm] <-> 4-Hydroxy-L-threonine [cytosol] + H+ [cytosol]

16. 5-Dehydro-D-gluconate transport via proton symport, reversible (periplasm)
   5-Dehydro-D-gluconate [periplasm] + H+ [periplasm] <-> 5-Dehydro-D-gluconate [cytosol] + H+ [cytosol]
   Genes: AAL94431_1

17. Acetoacetate transport via proton symport  (periplasm)
   Acetoacetate [periplasm] + H+ [periplasm] <-> Acetoacetate [cytosol] + H+ [cytosol]
   Genes: AAL93957_1

18. N-Acetyl-D-glucosamine transport via PEP:Pyr PTS  (periplasm)
   Phosphoenolpyruvate [cytosol] + N-Acetyl-D-glucosamine [periplasm] -> N-Acetyl-D-glucosamine 6-phosphate [cytosol] + Pyruvate [cytosol]
   Genes: (AAL93673_1 and AAL93893_1) or (AAL93892_1 and AAL93893_1 and AAL95111_1)

19. Acetate reversible transport via proton symport (periplasm)
   Acetate [periplasm] + H+ [periplasm] <-> Acetate [cytosol] + H+ [cytosol]

20. Adenine transport via proton symport (reversible) (periplasm)
   Adenine [periplasm] + H+ [periplasm] <-> Adenine [cytosol] + H+ [cytosol]
   Genes: AAL95221_1

21. D-alanyl-D-alanine (DalaDala) transport via ABC system (periplasm)
   ATP [cytosol] + H2O [cytosol] + D-Alanyl-D-alanine [periplasm] -> ADP [cytosol] + D-Alanyl-D-alanine [cytosol] + H+ [cytosol] + Phosphate [cytosol]
   Genes: AAL93650_1 and AAL93651_1 and AAL94599_1 and AAL94600_1 and AAL94601_1

22. L-aspartate transport in via proton symport (periplasm)
   L-Aspartate [periplasm] + H+ [periplasm] -> L-Aspartate [cytosol] + H+ [cytosol]
   Genes: AAL94800_1

23. Butyrate transport via proton symport, reversible (periplasm)
   Butyrate (n-C4:0) [periplasm] + H+ [periplasm] <-> Butyrate (n-C4:0) [cytosol] + H+ [cytosol]
   Genes: AAL93957_1

24. L-Cysteinylglycine (Cys-Gly) transport via ABC system (periplasm)
   ATP [cytosol] + H2O [cytosol] + Cys-Gly [periplasm] -> ADP [cytosol] + Cys-Gly [cytosol] + H+ [cytosol] + Phosphate [cytosol]
   Genes: AAL93650_1 and AAL93651_1 and AAL94599_1 and AAL94600_1 and AAL94601_1

25. CO2 transporter via diffusion (periplasm)
   CO2 [periplasm] <-> CO2 [cytosol]
   Genes: none (spontaneous)

26. D-alanine transport in via proton symport (periplasm)
   D-Alanine [periplasm] + H+ [periplasm] -> D-Alanine [cytosol] + H+ [cytosol]

27. Ethanol reversible transport via diffusion (periplasm)
   Ethanol [periplasm] <-> Ethanol [cytosol]
   Genes: none (spontaneous)

28. Iron (II) transport via ABC system (GTP) (periplasm)
   GTP [cytosol] + H2O [cytosol] + Fe2+ [periplasm] -> Fe2+ [cytosol] + GDP [cytosol] + H+ [cytosol] + Phosphate [cytosol]
   Genes: AAL94476_1

29. Iron (III) transport via ABC system (GTP) (periplasm)
   GTP [cytosol] + H2O [cytosol] + Fe3+ [periplasm] -> Fe3+ [cytosol] + GDP [cytosol] + H+ [cytosol] + Phosphate [cytosol]
   Genes: AAL94476_1

30. Sn-glycerol-3-phosphocholine transport via ABC system (periplasm)
   ATP [cytosol] + H2O [cytosol] + Sn-Glycero-3-phosphocholine [periplasm] -> ADP [cytosol] + Sn-Glycero-3-phosphocholine [cytosol] + H+ [cytosol] + Phosphate [cytosol]

31. Sn-glycerol-3-phosphoethanolamine transport via ABC system (periplasm)
   ATP [cytosol] + H2O [cytosol] + Sn-Glycero-3-phospho-1-inositol [periplasm] -> ADP [cytosol] + Sn-Glycero-3-phospho-1-inositol [cytosol] + H+ [cytosol] + Phosphate [cytosol]

32. Sn-glycerol-3-phosphoserine transport via ABC system (periplasm)
   ATP [cytosol] + H2O [cytosol] + Glycerophosphoserine [periplasm] -> ADP [cytosol] + Glycerophosphoserine [cytosol] + H+ [cytosol] + Phosphate [cytosol]

33. D-galactose transport via ABC system (periplasm), EC 3.6.3.17
   ATP [cytosol] + H2O [cytosol] + D-Galactose [periplasm] -> ADP [cytosol] + D-Galactose [cytosol] + H+ [cytosol] + Phosphate [cytosol]
   Genes: AAL95361_1 and AAL95362_1 and AAL95363_1

34. D-glucose transport via ABC system (periplasm), EC 3.6.3.17
   ATP [cytosol] + H2O [cytosol] + D-Glucose [periplasm] -> ADP [cytosol] + D-Glucose [cytosol] + H+ [cytosol] + Phosphate [cytosol]
   Genes: AAL95361_1 and AAL95362_1 and AAL95363_1

35. D-gluconate transport via proton symport, reversible (periplasm)
   D-Gluconate [periplasm] + H+ [periplasm] <-> D-Gluconate [cytosol] + H+ [cytosol]
   Genes: AAL94431_1

36. D-glucose transport via PEP:Pyr PTS (periplasm)
   Phosphoenolpyruvate [cytosol] + D-Glucose [periplasm] -> D-Glucose 6-phosphate [cytosol] + Pyruvate [cytosol]
   Genes: AAL93893_1 and AAL95111_1

37. L-glutamate transport via proton symport, reversible (periplasm)
   L-Glutamate [periplasm] + H+ [periplasm] <-> L-Glutamate [cytosol] + H+ [cytosol]
   Genes: AAL94800_1

38. Na+/glutamate symport (periplasm)
   L-Glutamate [periplasm] + Sodium [periplasm] -> L-Glutamate [cytosol] + Sodium [cytosol]
   Genes: AAL94989_1

39. Glycerol-3-phosphate : phosphate antiporter (periplasm)
   Phosphate [cytosol] + Glycerol 3-phosphate [periplasm] -> Glycerol 3-phosphate [cytosol] + Phosphate [periplasm]

40. Glycerol transport via channel (periplasm)
   Glycerol [cytosol] <-> Glycerol [periplasm]
   Genes: none (spontaneous)

41. Guanine transport in via proton symport (periplasm)
   Guanine [periplasm] + H+ [periplasm] -> Guanine [cytosol] + H+ [cytosol]
   Genes: AAL93976_1

42. H2O transport via diffusion (periplasm)
   H2O [periplasm] <-> H2O [cytosol]
   Genes: none (spontaneous)

43. Hexanoate transport via proton symport, reversible (periplasm)
   H+ [periplasm] + Hexanoate (n-C6:0) [periplasm] <-> H+ [cytosol] + Hexanoate (n-C6:0) [cytosol]
   Genes: AAL93957_1

44. Hypoxanthine transport in via proton symport (periplasm)
   H+ [periplasm] + Hypoxanthine [periplasm] -> H+ [cytosol] + Hypoxanthine [cytosol]
   Genes: AAL93976_1

45. L-idonate transport via proton symport, reversible (periplasm), EC 3.6.3
   H+ [periplasm] + L-Idonate [periplasm] <-> H+ [cytosol] + L-Idonate [cytosol]
   Genes: AAL94431_1

46. KDO(2)-lipid IV A transport via ABC system (periplasm)
   ATP [cytosol] + H2O [cytosol] + KDO(2)-lipid IV(A) [cytosol] -> ADP [cytosol] + H+ [cytosol] + Phosphate [cytosol] + KDO(2)-lipid IV(A) [periplasm]
   Genes: AAL94794_1 or AAL95276_1

47. L-lysine transport out via proton antiport (cytoplasm to periplasm)
   L-Lysine [cytosol] + H+ [periplasm] -> H+ [cytosol] + L-Lysine [periplasm]
   Genes: AAL93960_1

48. Methanol reversible transport via diffusion (periplasm)
   Methanol [periplasm] <-> Methanol [cytosol]
   Genes: none (spontaneous)

49. L-methionine R-oxide transport via ABC system (periplasm)
   ATP [cytosol] + H2O [cytosol] + L-methionine-R-sulfoxide [periplasm] -> ADP [cytosol] + H+ [cytosol] + L-methionine-R-sulfoxide [cytosol] + Phosphate [cytosol]

50. Nickel transport out via antiport (periplasm)
   Nickel [cytosol] + H+ [periplasm] + Potassium [periplasm] -> H+ [cytosol] + Potassium [cytosol] + Nickel [periplasm]

51. Oxalate:Formate antiporter (periplasm)
   Formate [cytosol] + Oxalate [periplasm] <-> Oxalate [cytosol] + Formate [periplasm]

52. Phosphatidylethanolamine transport via ABC system (n-C12:0, periplasm)
   ATP [cytosol] + H2O [cytosol] + Phosphatidylethanolamine (didodecanoyl, n-C12:0) [cytosol] -> ADP [cytosol] + H+ [cytosol] + Phosphate [cytosol] + Phosphatidylethanolamine (didodecanoyl, n-C12:0) [periplasm]
   Genes: AAL94794_1 or AAL95276_1

53. Phosphatidylethanolamine transport via ABC system (n-C14:0, periplasm)
   ATP [cytosol] + H2O [cytosol] + Phosphatidylethanolamine (ditetradecanoyl, n-C14:0) [cytosol] -> ADP [cytosol] + H+ [cytosol] + Phosphate [cytosol] + Phosphatidylethanolamine (ditetradecanoyl, n-C14:0) [periplasm]
   Genes: AAL94794_1 or AAL95276_1

54. Phosphatidylethanolamine transport via ABC system (n-C14:1, periplasm)
   ATP [cytosol] + H2O [cytosol] + Phosphatidylethanolamine (ditetradec-7-enoyl, n-C14:1) [cytosol] -> ADP [cytosol] + H+ [cytosol] + Phosphate [cytosol] + Phosphatidylethanolamine (ditetradec-7-enoyl, n-C14:1) [periplasm]
   Genes: AAL94794_1 or AAL95276_1

55. Phosphatidylethanolamine transport via ABC system (n-C16:0, periplasm)
   ATP [cytosol] + H2O [cytosol] + Phosphatidylethanolamine (dihexadecanoyl, n-C16:0) [cytosol] -> ADP [cytosol] + H+ [cytosol] + Phosphate [cytosol] + Phosphatidylethanolamine (dihexadecanoyl, n-C16:0) [periplasm]
   Genes: AAL94794_1 or AAL95276_1

56. Phosphatidylethanolamine transport via ABC system (n-C16:1, periplasm)
   ATP [cytosol] + H2O [cytosol] + Phosphatidylethanolamine (dihexadec-9enoyl, n-C16:1) [cytosol] -> ADP [cytosol] + H+ [cytosol] + Phosphate [cytosol] + Phosphatidylethanolamine (dihexadec-9enoyl, n-C16:1) [periplasm]
   Genes: AAL94794_1 or AAL95276_1

57. Phosphatidylethanolamine transport via ABC system (n-C18:0, periplasm)
   ATP [cytosol] + H2O [cytosol] + Phosphatidylethanolamine (dioctadecanoyl, n-C18:0) [cytosol] -> ADP [cytosol] + H+ [cytosol] + Phosphate [cytosol] + Phosphatidylethanolamine (dioctadecanoyl, n-C18:0) [periplasm]
   Genes: AAL94794_1 or AAL95276_1

58. Phosphatidylethanolamine transport via ABC system (n-C18:1, periplasm)
   ATP [cytosol] + H2O [cytosol] + Phosphatidylethanolamine (dioctadec-11-enoyl, n-C18:1) [cytosol] -> ADP [cytosol] + H+ [cytosol] + Phosphate [cytosol] + Phosphatidylethanolamine (dioctadec-11-enoyl, n-C18:1) [periplasm]
   Genes: AAL94794_1 or AAL95276_1

59. Phosphatidylglycerol transport via ABC system (n-C12:0, periplasm)
   ATP [cytosol] + H2O [cytosol] + Phosphatidylglycerol (didodecanoyl, n-C12:0) [cytosol] -> ADP [cytosol] + H+ [cytosol] + Phosphate [cytosol] + Phosphatidylglycerol (didodecanoyl, n-C12:0) [periplasm]
   Genes: AAL94794_1 or AAL95276_1

60. Phosphatidylglycerol transport via ABC system (n-C14:0, periplasm)
   ATP [cytosol] + H2O [cytosol] + Phosphatidylglycerol (ditetradecanoyl, n-C14:0) [cytosol] -> ADP [cytosol] + H+ [cytosol] + Phosphate [cytosol] + Phosphatidylglycerol (ditetradecanoyl, n-C14:0) [periplasm]
   Genes: AAL94794_1 or AAL95276_1

61. Phosphatidylglycerol transport via ABC system (n-C14:1, periplasm)
   ATP [cytosol] + H2O [cytosol] + Phosphatidylglycerol (ditetradec-7-enoyl, n-C14:1) [cytosol] -> ADP [cytosol] + H+ [cytosol] + Phosphate [cytosol] + Phosphatidylglycerol (ditetradec-7-enoyl, n-C14:1) [periplasm]
   Genes: AAL94794_1 or AAL95276_1

62. Phosphatidylglycerol transport via ABC system (n-C16:0, periplasm)
   ATP [cytosol] + H2O [cytosol] + Phosphatidylglycerol (dihexadecanoyl, n-C16:0) [cytosol] -> ADP [cytosol] + H+ [cytosol] + Phosphate [cytosol] + Phosphatidylglycerol (dihexadecanoyl, n-C16:0) [periplasm]
   Genes: AAL94794_1 or AAL95276_1

63. Phosphatidylglycerol transport via ABC system (n-C16:1, periplasm)
   ATP [cytosol] + H2O [cytosol] + Phosphatidylglycerol (dihexadec-9-enoyl, n-C16:1) [cytosol] -> ADP [cytosol] + H+ [cytosol] + Phosphate [cytosol] + Phosphatidylglycerol (dihexadec-9-enoyl, n-C16:1) [periplasm]
   Genes: AAL94794_1 or AAL95276_1

64. Phosphatidylglycerol transport via ABC system (n-C18:0, periplasm)
   ATP [cytosol] + H2O [cytosol] + Phosphatidylglycerol (dioctadecanoyl, n-C18:0) [cytosol] -> ADP [cytosol] + H+ [cytosol] + Phosphate [cytosol] + Phosphatidylglycerol (dioctadecanoyl, n-C18:0) [periplasm]
   Genes: AAL94794_1 or AAL95276_1

65. Phosphatidylglycerol transport via ABC system (n-C18:1, periplasm)
   ATP [cytosol] + H2O [cytosol] + Phosphatidylglycerol (dioctadec-11-enoyl, n-C18:1) [cytosol] -> ADP [cytosol] + H+ [cytosol] + Phosphate [cytosol] + Phosphatidylglycerol (dioctadec-11-enoyl, n-C18:1) [periplasm]
   Genes: AAL94794_1 or AAL95276_1

66. Phosphatidylglycerophosphate transport via ABC system (n-C12:0, periplasm)
   ATP [cytosol] + H2O [cytosol] + Phosphatidylglycerophosphate (didodecanoyl, n-C12:0) [cytosol] -> ADP [cytosol] + H+ [cytosol] + Phosphate [cytosol] + Phosphatidylglycerophosphate (didodecanoyl, n-C12:0) [periplasm]
   Genes: AAL94794_1 or AAL95276_1

67. Phosphatidylglycerophosphate transport via ABC system (n-C14:0, periplasm)
   ATP [cytosol] + H2O [cytosol] + Phosphatidylglycerophosphate (ditetradecanoyl, n-C14:0) [cytosol] -> ADP [cytosol] + H+ [cytosol] + Phosphate [cytosol] + Phosphatidylglycerophosphate (ditetradecanoyl, n-C14:0) [periplasm]
   Genes: AAL94794_1 or AAL95276_1

68. Phosphatidylglycerophosphate transport via ABC system (n-C14:1, periplasm)
   ATP [cytosol] + H2O [cytosol] + Phosphatidylglycerophosphate (ditetradec-7-enoyl, n-C14:1) [cytosol] -> ADP [cytosol] + H+ [cytosol] + Phosphate [cytosol] + Phosphatidylglycerophosphate (ditetradec-7-enoyl, n-C14:1) [periplasm]
   Genes: AAL94794_1 or AAL95276_1

69. Phosphatidylglycerophosphate transport via ABC system (n-C16:0, periplasm)
   ATP [cytosol] + H2O [cytosol] + Phosphatidylglycerophosphate (dihexadecanoyl, n-C16:0) [cytosol] -> ADP [cytosol] + H+ [cytosol] + Phosphate [cytosol] + Phosphatidylglycerophosphate (dihexadecanoyl, n-C16:0) [periplasm]
   Genes: AAL94794_1 or AAL95276_1

70. Phosphatidylglycerophosphate transport via ABC system (n-C16:1, periplasm)
   ATP [cytosol] + H2O [cytosol] + Phosphatidylglycerophosphate (dihexadec-9-enoyl, n-C16:1) [cytosol] -> ADP [cytosol] + H+ [cytosol] + Phosphate [cytosol] + Phosphatidylglycerophosphate (dihexadec-9-enoyl, n-C16:1) [periplasm]
   Genes: AAL94794_1 or AAL95276_1

71. Phosphatidylglycerophosphate transport via ABC system (n-C18:0, periplasm)
   ATP [cytosol] + H2O [cytosol] + Phosphatidylglycerophosphate (dioctadecanoyl, n-C18:0) [cytosol] -> ADP [cytosol] + H+ [cytosol] + Phosphate [cytosol] + Phosphatidylglycerophosphate (dioctadecanoyl, n-C18:0) [periplasm]
   Genes: AAL94794_1 or AAL95276_1

72. Phosphatidylglycerophosphate transport via ABC system (n-C18:1, periplasm)
   ATP [cytosol] + H2O [cytosol] + Phosphatidylglycerophosphate (dioctadec-11-enoyl, n-C18:1) [cytosol] -> ADP [cytosol] + H+ [cytosol] + Phosphate [cytosol] + Phosphatidylglycerophosphate (dioctadec-11-enoyl, n-C18:1) [periplasm]
   Genes: AAL94794_1 or AAL95276_1

73. Pantothenate sodium symporter (periplasm)
   Sodium [periplasm] + (R)-Pantothenate [periplasm] -> Sodium [cytosol] + (R)-Pantothenate [cytosol]
   Genes: AAL94881_1

74. Inorganic diphosphatase (one proton translocation) (periplasm), EC 3.6.1.1
   H2O [cytosol] + Diphosphate [cytosol] -> 2 Phosphate [cytosol] + H+ [periplasm]
   Genes: AAL94115_1

75. Na+/Propionate symporter (periplasm)
   Sodium [periplasm] + Propionate (n-C3:0) [periplasm] -> Sodium [cytosol] + Propionate (n-C3:0) [cytosol]
   Genes: AAL94316_1

76. L-Prolinylglycine (Pro-Gly) transport via ABC system (periplasm)
   ATP [cytosol] + H2O [cytosol] + L-Prolinylglycine [periplasm] -> ADP [cytosol] + H+ [cytosol] + Phosphate [cytosol] + L-Prolinylglycine [cytosol]
   Genes: AAL93650_1 and AAL93651_1 and AAL94599_1 and AAL94600_1 and AAL94601_1

77. L-proline reversible transport via proton symport (periplasm)
   H+ [periplasm] + L-Proline [periplasm] <-> H+ [cytosol] + L-Proline [cytosol]

78. Na+/Proline-L symporter (periplasm)
   Sodium [periplasm] + L-Proline [periplasm] -> Sodium [cytosol] + L-Proline [cytosol]
   Genes: AAL94316_1

79. Putrescine transport via ABC system (periplasm), EC 3.6.3.31
   ATP [cytosol] + H2O [cytosol] + Putrescine [periplasm] -> ADP [cytosol] + H+ [cytosol] + Phosphate [cytosol] + Putrescine [cytosol]
   Genes: AAL94516_1

80. D-ribose transport via ABC system (periplasm), EC 3.6.3.17
   ATP [cytosol] + H2O [cytosol] + D-Ribose [periplasm] -> ADP [cytosol] + H+ [cytosol] + Phosphate [cytosol] + D-Ribose [cytosol]
   Genes: AAL93997_1

81. L-serine reversible transport via proton symport (periplasm)
   H+ [periplasm] + L-Serine [periplasm] <-> H+ [cytosol] + L-Serine [cytosol]

82. Toluene transport via diffusion
   Toluene [periplasm] <-> Toluene [cytosol]

83. L-valine reversible transport via proton symport (periplasm)
   H+ [periplasm] + L-Valine [periplasm] <-> H+ [cytosol] + L-Valine [cytosol]

84. Arginine/agmatine antiport (periplasm)
   Agmatine [cytosol] + L-Arginine [periplasm] <-> L-Arginine [cytosol] + Agmatine [periplasm]

85. L-arginine transport out via proton antiport (cytoplasm to periplasm)
   L-Arginine [cytosol] + H+ [periplasm] -> H+ [cytosol] + L-Arginine [periplasm]
   Genes: AAL93960_1

86. Glutathione export via ABC system (cytoplasm to periplasm)
   ATP [cytosol] + Reduced glutathione [cytosol] + H2O [cytosol] -> ADP [cytosol] + H+ [cytosol] + Phosphate [cytosol] + Reduced glutathione [periplasm]

87. Reduced glutathione via ABC system (periplasm)
   ATP [cytosol] + H2O [cytosol] + Reduced glutathione [periplasm] -> ADP [cytosol] + Reduced glutathione [cytosol] + H+ [cytosol] + Phosphate [cytosol]
   Genes: (AAL93648_1 and AAL94401_1 and AAL94599_1 and AAL94600_1) or (AAL94401_1 and AAL94599_1 and AAL94600_1 and AAL94601_1)

88. Indole transport via proton symport, irreversible (periplasm)
   H+ [cytosol] + Indole [cytosol] -> H+ [periplasm] + Indole [periplasm]
   Genes: AAL94712_1 or (AAL94712_1 and AAL95471_1)

89. Indole transport via proton symport, reversible (periplasm)
   H+ [periplasm] + Indole [periplasm] <-> H+ [cytosol] + Indole [cytosol]

90. Melibiose transport in via symport (periplasm)
   H+ [periplasm] + Melibiose [periplasm] -> H+ [cytosol] + Melibiose [cytosol]
   Genes: AAL94428_1

91. Melibiose transport in via antiport (periplasm)
   Melibiose [cytosol] + H+ [periplasm] -> H+ [cytosol] + Melibiose [periplasm]

Genes: AAL94431_1, AAL93957_1, AAL93673_1, AAL93893_1, AAL93892_1, AAL95111_1, AAL95221_1, AAL93650_1, AAL93651_1, AAL94599_1, AAL94600_1, AAL94601_1, AAL93960_1, AAL94800_1, AAL94476_1, AAL95361_1, AAL95362_1, AAL95363_1, AAL94989_1, AAL93648_1, AAL94401_1, AAL93976_1, AAL94712_1, AAL95471_1, AAL94794_1, AAL95276_1, AAL94428_1, AAL94881_1, AAL94115_1, AAL94316_1, AAL94516_1, AAL93997_1